One subsystem of AGORA2 Staphylococcus aureus M0978, a genome-scale metabolic model of Staphylococcus aureus M0978, version 2.01: 7 reactions and 5 genes.

- 5-Aminosalicylic Acid (Mesalamine) [extracellular space] + Acetyl-CoA [cytosol] -> N-Acetyl-5-Aminosalicylic Acid [extracellular space] + CoA [cytosol]. 5-aminosalicylic acid acetylation, encoded by 1169257.3.2289_49.peg.
- O2 [extracellular space] + R788 (Fostamatinib) [extracellular space] -> CO2 [extracellular space] + H+ [cytosol] + phosphate [cytosol] + R406 [extracellular space]. Glycerone Phosphate Phosphohydrolase (Fostamatinib), encoded by 1169257.3.2218.peg.
- Chloramphenicol + H+ + NADPH <-> H2O + NADP+ + Nitrosochloramphenicol in the cytosol. Chloramphenicol Microbiota nitroreduction, encoded by 1169257.3.2112.peg or 1169257.3.2113.peg.
- Clonazepam + 3 H+ + 3 NADPH <-> 7-Aminoclonazepam + 2 H2O + 3 NADP+ in the cytosol. Clonazepam Microbiota nitroreduction, encoded by 1169257.3.2112.peg or 1169257.3.2113.peg.
- Gemcitabine + H2O + H+ -> 2,2-Difluorodeoxyuridine + Ammonium in the cytosol. Cytidine Deaminase (Gemcitabine), encoded by 1169257.3.1188.peg.
- Acetyl-CoA [cytosol] + Isoniazid [extracellular space] <-> N-Acetylisoniazid [extracellular space] + CoA [cytosol]. 5-aminosalicylic acid acetylation, encoded by 1169257.3.2289_49.peg.
- 3 H+ + 3 NADPH + Nitrazepam, Benzalin, Neozepam <-> 7-Amino Nitrozepam + 2 H2O + 3 NADP+ in the cytosol. Nitrazepam Microbiota nitroreduction, encoded by 1169257.3.2112.peg or 1169257.3.2113.peg.

Genes: 1169257.3.2289_49.peg, 1169257.3.2218.peg, 1169257.3.2112.peg, 1169257.3.2113.peg, 1169257.3.1188.peg

Subsystem: Drug metabolism